One subsystem of Model Exported from COBRA Toolbox (emilpaulitz/PCM), a genome-scale metabolic model of an organism or community that the file does not name: 3 reactions and 8 genes.

reaction | equation | compartment | EC | gene rule | PMID
APS reductase | 2 Glutathione + Adenosine 5-phosphosulfate => Adenosine 5-monophosphate + 2 H+, proton + Sulfite + Glutathione disulfide | chloroplast | 1.8.4.9 | LOC102579112 or LOC102587128 or LOC102600029 | -
ATP sulfurylase | Adenosine 5-triphosphate + Sulfate + H+, proton => Diphosphate, Pyrophosphate + Adenosine 5-phosphosulfate | chloroplast | 2.7.7.4 | LOC102593381 or LOC102593763 or lcl_NW_006239139.1_prot_XP_006356042.1_22479 or lcl_NW_006239139.1_prot_XP_006356043.1_22480 | -
SO3 reductase | 7 H+, proton + Sulfite + 6 Reduced ferredoxin => 3 H2O, water + 6 Oxidized ferredoxin + Hydrosulfide | chloroplast | 1.8.7.1 | LOC102601168 | -

Subsystem: MetaCyc:assimilatory sulfate reduction II